S22_minglc_871_04-11-2021 (andreas-wagner-uzh/community-assembly-2022): genome-scale metabolic model of an organism or community that the file does not name
File S22_minglc_871_04-11-2021.xml in the GitHub repository andreas-wagner-uzh/community-assembly-2022.

The model has 2163 reactions, 5616 metabolites and 0 genes. Metabolites by compartment: cytosol 4836, periplasm 447, extracellular space 333.
The model file names no subsystems; reactions are grouped by the subsystem or pathway that their identifiers have in BiGG, VMH, KEGG or MetaCyc, so a group may be only a fragment of its pathway.

Subsystems (reactions, genes):
- Transport: 775, 0
- Reactions with no subsystem: 772, 0
- Exchange and demand reactions: 316, 0
- Arginine and proline metabolism: 13, 0
- Phenylalanine metabolism: 12, 0
- Tyrosine metabolism: 11, 0
- Purine metabolism: 11, 0
- Cysteine and methionine metabolism: 11, 0
- Glycine, serine and threonine metabolism: 10, 0
- Benzoate degradation: 10, 0
- Pantothenate and CoA biosynthesis: 7, 0
- Pentose phosphate pathway: 7, 0
- Methane metabolism: 7, 0
- Caffeine metabolism: 6, 0
- One carbon pool by folate: 6, 0
- Ascorbate and aldarate metabolism: 6, 0
- Pyruvate metabolism: 6, 0
- Lysine degradation: 5, 0
- Galactose metabolism: 5, 0
- Folate biosynthesis: 5, 0
- Pyrimidine metabolism: 5, 0
- Alanine, aspartate and glutamate metabolism: 5, 0
- Phenylpropanoid biosynthesis: 5, 0
- Pentose and glucuronate interconversions: 5, 0
- Propanoate metabolism: 5, 0
- Thiamine metabolism: 4, 0
- Riboflavin metabolism: 4, 0
- Steroid hormone biosynthesis: 4, 0
- Flavonoid biosynthesis: 4, 0
- Phenylalanine, tyrosine and tryptophan biosynthesis: 4, 0
- Fructose and mannose metabolism: 4, 0
- Amino sugar and nucleotide sugar metabolism: 4, 0
- Tryptophan metabolism: 4, 0
- Histidine metabolism: 4, 0
- Glycolysis / Gluconeogenesis: 4, 0
- Glycerophospholipid metabolism: 4, 0
- Retinol metabolism: 4, 0
- Taurine and hypotaurine metabolism: 3, 0
- Butanoate metabolism: 3, 0
- Fatty acid elongation: 3, 0
- Sulfur metabolism: 3, 0
- beta-Alanine metabolism: 3, 0
- D-Arginine and D-ornithine metabolism: 3, 0
- Nicotinate and nicotinamide metabolism: 3, 0
- Primary bile acid biosynthesis: 3, 0
- Toluene degradation: 3, 0
- Xylene degradation: 2, 0
- Porphyrin and chlorophyll metabolism: 2, 0
- C5-Branched dibasic acid metabolism: 2, 0
- Lysine biosynthesis: 2, 0
- Carbon fixation pathways in prokaryotes: 2, 0
- Polycyclic aromatic hydrocarbon degradation: 2, 0
- Glyoxylate and dicarboxylate metabolism: 2, 0
- Cyanoamino acid metabolism: 2, 0
- Synthesis and degradation of ketone bodies: 2, 0
- Valine, leucine and isoleucine biosynthesis: 2, 0
- Ubiquinone and other terpenoid-quinone biosynthesis: 2, 0
- Chlorocyclohexane and chlorobenzene degradation: 2, 0
- Chloroalkane and chloroalkene degradation: 2, 0
- Valine, leucine and isoleucine degradation: 2, 0
- Starch and sucrose metabolism: 2, 0
- Carotenoid biosynthesis: 1, 0
- oxalate biosynthesis: 1, 0
- Isoflavonoid biosynthesis: 1, 0
- Phosphonate and phosphinate metabolism: 1, 0
- Biotin metabolism: 1, 0
- D-Alanine metabolism: 1, 0
- Butirosin and neomycin biosynthesis: 1, 0
- superoxide radicals degradation: 1, 0
- 2'-deoxymugineic acid phytosiderophore biosynthesis: 1, 0
- D-Glutamine and D-glutamate metabolism: 1, 0
- Glycerolipid metabolism: 1, 0
- sorbitol biosynthesis II: 1, 0
- catechol degradation to beta-ketoadipate: 1, 0
- Inositol phosphate metabolism: 1, 0
- L-proline biosynthesis II (from arginine): 1, 0
- Vitamin B6 metabolism: 1, 0
- Biosynthesis of vancomycin group antibiotics: 1, 0
- lipoxin biosynthesis: 1, 0
- alliin metabolism: 1, 0
- Aminobenzoate degradation: 1, 0
- Styrene degradation: 1, 0
- Citrate cycle (TCA cycle): 1, 0
- DDT degradation: 1, 0
- Steroid biosynthesis: 1, 0
- L-leucine degradation III: 1, 0
- propene degradation: 1, 0
- D-arabinose degradation II: 1, 0
- Carbon fixation in photosynthetic organisms: 1, 0
- superpathway of pentose and pentitol degradation: 1, 0
- acetyl-CoA biosynthesis II (NADP-dependent pyruvate dehydrogenase): 1, 0
- Glutathione metabolism: 1, 0
- Biosynthesis of siderophore group nonribosomal peptides: 1, 0

Biomass reaction ECOLI_1_Biomass: H2O [cytosol] + ATP [cytosol] + NAD [cytosol] + NADP [cytosol] + CoA [cytosol] + FAD [cytosol] + Pyridoxal phosphate [cytosol] + S-Adenosyl-L-methionine [cytosol] + Fe2+ [cytosol] + L-Glutamate [cytosol] + Heme [cytosol] + Manganese [cytosol] + Glycine [cytosol] + Zn2+ [cytosol] + L-Alanine [cytosol] + GTP [cytosol] + L-Lysine [cytosol] + L-Aspartate [cytosol] + Sulfate [cytosol] + L-Arginine [cytosol] + CTP [cytosol] + L-Glutamine [cytosol] + L-Serine [cytosol] + TPP [cytosol] + L-Methionine [cytosol] + UTP [cytosol] + Ca2+ [cytosol] + L-Tryptophan [cytosol] + L-Phenylalanine [cytosol] + L-Tyrosine [cytosol] + L-Cysteine [cytosol] + Tetrahydrofolate [cytosol] + C00115 [cytosol] + L-Leucine [cytosol] + dATP [cytosol] + L-Histidine [cytosol] + 5-10-Methylenetetrahydrofolate [cytosol] + L-Proline [cytosol] + L-Asparagine [cytosol] + Co2+ [cytosol] + L-Valine [cytosol] + L-Threonine [cytosol] + 10-Formyltetrahydrofolate [cytosol] + K+ [cytosol] + Riboflavin [cytosol] + dGTP [cytosol] + Mg [cytosol] + L-Isoleucine [cytosol] + dCTP [cytosol] + TTP [cytosol] + Siroheme [cytosol] + NH3 [cytosol] + C03543 [cytosol] + 2-Octaprenyl-6-hydroxyphenol [cytosol] + kdo2-lipid iva [extracellular space] + Molybdate [cytosol] + cu2 [cytosol] + fe3 [cytosol] + murein5px4p [periplasm] + Phosphatidylethanolamine (dihexadecanoyl, n-C16:0) [cytosol] + pe160 [periplasm] + Phosphatidylethanolamine (dihexadec-9enoyl, n-C16:1) [cytosol] + pe161 [periplasm] => ADP [cytosol] + Phosphate [cytosol] + PPi [cytosol] + H+ [cytosol]

Biomass reaction E. coli biomass objective function (iJO1366) - WT - with 53.95 GAM estimate: 0.000223 2-Demethylmenaquinol 8 [cytosol] + 2.5e-05 [2Fe-2S] iron-sulfur cluster [cytosol] + 0.000248 [4Fe-4S] iron-sulfur cluster [cytosol] + 48.7529 H2O [cytosol] + 54.12 ATP [cytosol] + 0.001787 NAD [cytosol] + 4.5e-05 NADH [cytosol] + 0.000335 NADPH [cytosol] + 0.000112 NADP [cytosol] + 0.000168 CoA [cytosol] + 0.000223 FAD [cytosol] + 0.000223 Pyridoxal phosphate [cytosol] + 0.000223 S-Adenosyl-L-methionine [cytosol] + 0.006388 Fe2+ [cytosol] + 0.000279 Acetyl-CoA [cytosol] + 0.255712 L-Glutamate [cytosol] + 0.000223 Heme [cytosol] + 0.000658 Manganese [cytosol] + 0.595297 Glycine [cytosol] + 0.000324 Zn2+ [cytosol] + 0.499149 L-Alanine [cytosol] + 0.209121 GTP [cytosol] + 0.333448 L-Lysine [cytosol] + 0.234232 L-Aspartate [cytosol] + 0.000223 GSH [cytosol] + 0.004126 Sulfate [cytosol] + 0.28742 L-Arginine [cytosol] + 0.129799 CTP [cytosol] + 0.255712 L-Glutamine [cytosol] + 0.209684 L-Serine [cytosol] + 0.000223 TPP [cytosol] + 0.149336 L-Methionine [cytosol] + 0.140101 UTP [cytosol] + 0.004952 Ca2+ [cytosol] + 0.055234 L-Tryptophan [cytosol] + 0.180021 L-Phenylalanine [cytosol] + 0.133993 L-Tyrosine [cytosol] + 3.1e-05 Malonyl-CoA [cytosol] + 9.8e-05 Succinyl-CoA [cytosol] + 0.088988 L-Cysteine [cytosol] + 0.000223 Tetrahydrofolate [cytosol] + 2e-06 btn [cytosol] + 0.437778 L-Leucine [cytosol] + 0.024805 dATP [cytosol] + 0.03327 Putrescine [cytosol] + 0.092056 L-Histidine [cytosol] + 0.000223 5-10-Methylenetetrahydrofolate [cytosol] + 0.214798 L-Proline [cytosol] + 0.234232 L-Asparagine [cytosol] + 2.4e-05 Co2+ [cytosol] + 0.154187 glycogen [cytosol] + 0.411184 L-Valine [cytosol] + 0.246506 L-Threonine [cytosol] + 0.000223 adocbl [cytosol] + 0.000223 10-Formyltetrahydrofolate [cytosol] + 0.18569 K+ [cytosol] + 0.000223 chor [cytosol] + 0.000223 Riboflavin [cytosol] + 0.025612 dGTP [cytosol] + 0.000307 ni2 [cytosol] + 0.008253 Mg [cytosol] + 0.006744 Spermidine [cytosol] + 0.000223 QH2 [cytosol] + 0.282306 L-Isoleucine [cytosol] + 0.000223 5mthf [cytosol] + 0.025612 dCTP [cytosol] + 0.024805 TTP [cytosol] + 0.004952 cl [cytosol] + 0.000223 Siroheme [cytosol] + 0.012379 NH3 [cytosol] + 5.5e-05 udcpdp [cytosol] + 0.000223 Menaquinol [cytosol] + 7e-06 Molybdate [cytosol] + 0.000116 Bis-molybdopterin guanine dinucleotide [cytosol] + 0.002944 clpn160 [periplasm] + 0.00229 clpn161 [periplasm] + 0.00118 clpn181 [periplasm] + 0.008151 colipa [extracellular space] + 0.000674 cu2 [cytosol] + 0.000223 Enterochelin [cytosol] + 0.007428 fe3 [cytosol] + 0.000223 Heme O C49H56FeN4O5 [cytosol] + 3e-06 Lipoate (protein bound) [cytosol] + 7e-06 Molybdopterin cytosine dinucleotide [cytosol] + 7e-06 Molybdopterin guanine dinucleotide [cytosol] + 0.001345 murein3p3p [periplasm] + 0.000605 murein3px4p [periplasm] + 0.005381 murein4p4p [periplasm] + 0.005448 murein4px4p [periplasm] + 0.000673 murein4px4px4p [periplasm] + 0.012366 Phosphatidylethanolamine (dihexadecanoyl, n-C16:0) [cytosol] + 0.031798 pe160 [periplasm] + 0.009618 Phosphatidylethanolamine (dihexadec-9enoyl, n-C16:1) [cytosol] + 0.024732 pe161 [periplasm] + 0.004957 Phosphatidylethanolamine (dioctadec-11-enoyl, n-C18:1) [cytosol] + 0.012747 pe181 [periplasm] + 0.005707 Phosphatidylglycerol (dihexadecanoyl, n-C16:0) [cytosol] + 0.004892 pg160 [periplasm] + 0.004439 Phosphatidylglycerol (dihexadec-9-enoyl, n-C16:1) [cytosol] + 0.003805 pg161 [periplasm] + 0.002288 Phosphatidylglycerol (dioctadec-11-enoyl, n-C18:1) [cytosol] + 0.001961 pg181 [periplasm] => 53.95 ADP [cytosol] + 53.9459 Phosphate [cytosol] + 0.749831 PPi [cytosol] + 53.95 H+ [cytosol]